Cardiolipin Biosynthesis CL(i-15:0/i-20:0/a-21:0/i-21:0) (PW502590)

Organism: Homo sapiens
Category: Metabolic

Reactions among these elements:
1. Dihydroxyacetone phosphate + NADH => Glycerol 3-phosphate + NAD; catalysed by Glycerol-3-phosphate dehydrogenase [NAD(+)], cytoplasmic (GPD1)
2. Isopentadecanoyl-CoA + Glycerol 3-phosphate => Coenzyme A + LysoPA(i-15:0/0:0); catalysed by Glycerol-3-phosphate acyltransferase

Proteins:
Glycerol-3-phosphate dehydrogenase [NAD(+)], cytoplasmic (GPD1, P21695); 1-Acyl-sn-glycerol-3-phosphate acyltransferase epsilon (AGPAT5, Q9NUQ2); Phosphatidate cytidylyltransferase 2 (CDS2, O95674); CDP-diacylglycerol--glycerol-3-phosphate 3-phosphatidyltransferase, mitochondrial (PGS1, Q32NB8); Phosphatidylglycerophosphatase and protein-tyrosine phosphatase 1 (PTPMT1, Q8WUK0); Cardiolipin synthase (CRLS1, Q9UJA2); Glycerol-3-phosphate acyltransferase

Genes in the diagram:
GPAM

Metabolites:
CDP-DG(a-21:0/i-21:0); CDP-DG(i-15:0/i-20:0); Coenzyme A; Cytidine monophosphate; Cytidine triphosphate; Dihydroxyacetone phosphate; Glycerol 3-phosphate; Hydrogen Ion; Isoeicosanoyl-CoA; Isopentadecanoyl-CoA; LysoPA(i-15:0/0:0); NAD; NADH; PG(16:0/16:0); Phosphate; Pyrophosphate; Water

Summary:
Cardiolipin (CL) is an important component of the inner mitochondrial membrane where it constitutes about 20% of the total lipid composition. It is essential for the optimal function of numerous enzymes that are involved in mitochondrial energy metabolism (Wikipedia). Cardiolipin biosynthesis occurs mainly in the mitochondria, but there also exists an alternative synthesis route for CDP-diacylglycerol that takes place in the endoplasmic reticulum. This second route may supplement this pathway. All membrane-localized enzymes are coloured dark green in the image. First, dihydroxyacetone phosphate (or glycerone phosphate) from glycolysis is used by the cytosolic enzyme glycerol-3-phosphate dehydrogenase [NAD(+)] to synthesize sn-glycerol 3-phosphate. Second, the mitochondrial outer membrane enzyme glycerol-3-phosphate acyltransferase esterifies an acyl-group to the sn-1 position of sn-glycerol 3-phosphate to form 1-acyl-sn-glycerol 3-phosphate (lysophosphatidic acid or LPA). Third, the enzyme 1-acyl-sn-glycerol-3-phosphate acyltransferase converts LPA into phosphatidic acid (PA or 1,2-diacyl-sn-glycerol 3-phosphate) by esterifying an acyl-group to the sn-2 position of the glycerol backbone. PA is then transferred to the inner mitochondrial membrane to continue cardiolipin synthesis. Fourth, magnesium-dependent phosphatidate cytidylyltransferase catalyzes the conversion of PA into CDP-diacylglycerol. Fifth, CDP-diacylglycerol--glycerol-3-phosphate 3-phosphatidyltransferase synthesizes phosphatidylglycerophosphate (PGP). Sixth, phosphatidylglycerophosphatase and protein-tyrosine phosphatase dephosphorylates PGP to form phosphatidylglycerol (PG). Last, cardiolipin synthase catalyzes the synthesis of cardiolipin by transferring a phosphatidyl group from a second CDP-diacylglycerol to PG. It requires a divalent metal cation cofactor.

References:
PMID 16678169, PMID 21173190, PMID 22409430, PMID 16460752